One subsystem of Phycisphaera-mikurensis (paromita98/RECONSTRUCTION-OF-GENOME-SCALE-METABOLIC-MODEL), a genome-scale metabolic model of Phycisphaera mikurensis: 5 reactions and 2 genes.

reaction | equation | compartment | EC | gene rule | PMID
L-Aspartic acid:oxygen oxidoreductase (deaminating) | H2O + O2 + L-Aspartate → H2O2 + NH3 + Oxaloacetate | cytosol | 1.4.3.16 | NC_017080_1_2702036_2700579 | -
L-aspartate:oxygen oxidoreductase | O2 + L-Aspartate → H+ + H2O2 + Iminoaspartate | cytosol | 1.4.3.16 | NC_017080_1_2702036_2700579 | -
glycerone phosphate:iminosuccinate alkyltransferase (cyclizing) | Iminoaspartate + Glycerone-phosphate → 2 H2O + Phosphate + Quinolinate | cytosol | 2.5.1.72 | NC_017080_1_3388940_3387825 | -
Nicotinate-nucleotide:pyrophosphate phosphoribosyltransferase (carboxylating) | H+ + PRPP + Quinolinate → CO2 + PPi + Nicotinate ribonucleotide | cytosol | 2.4.2.19 | - | -
L-aspartate : fumarate oxidoreductase (deaminating) | L-Aspartate + Fumarate → H+ + Succinate + Iminoaspartate | cytosol | 1.4.3.16 | NC_017080_1_2702036_2700579 | -

Subsystem: nicotine biosynthesis